Pathway: Metabolic pathways - Streptomyces globisporus (part 7 of 9)
KEGG pathway sgb01100
Organism: Streptomyces globisporus (Prokaryotes > Bacteria > Actinomycetota > Streptomyces)
The steps and any description are KEGG's general ones. This genome's genes are matched to them by orthology.

Further reactions
  trans,trans-Farnesyl diphosphate <=> (1E,4S,5E,7R)-Germacra-1(10),5-dien-11-ol. trans,trans-Farnesyl diphosphate + H2O <=> (1E,4S,5E,7R)-Germacra-1(10),5-dien-11-ol + Diphosphate (R07647, EC 4.2.3.22). Catalysed by germacradienol/geosmin synthase: WQO_01005.
  2-Methylpropanoyl-CoA <=> 2-Methylprop-2-enoyl-CoA. 2-Methylpropanoyl-CoA + Acceptor <=> 2-Methylprop-2-enoyl-CoA + Reduced acceptor (R02661, EC 1.3.8.5, 1.3.8.7). Catalysed by acyl-CoA dehydrogenase: WQO_02815, WQO_06240, WQO_27530; short-chain 2-methylacyl-CoA dehydrogenase: WQO_11760.
  2-Methylprop-2-enoyl-CoA <=> (S)-3-Hydroxyisobutyryl-CoA. 2-Methylprop-2-enoyl-CoA + H2O <=> (S)-3-Hydroxyisobutyryl-CoA (R04224, EC 4.2.1.17). Catalysed by enoyl-CoA hydratase: WQO_25090, WQO_29220; 3-hydroxyacyl-CoA dehydrogenase / enoyl-CoA hydratase / 3-hydroxybutyryl-CoA epimerase: WQO_30610.
  (S)-3-Hydroxyisobutyrate <=> (S)-Methylmalonate semialdehyde. (S)-3-Hydroxyisobutyrate + NAD+ <=> (S)-Methylmalonate semialdehyde + NADH + H+ (R05066, EC 1.1.1.31). Catalysed by 3-hydroxyisobutyrate dehydrogenase: WQO_29225.
  (S)-Methylmalonate semialdehyde <=> Propanoyl-CoA. (S)-Methylmalonate semialdehyde + CoA + NAD+ <=> Propanoyl-CoA + CO2 + NADH + H+ (R00935, EC 1.2.1.27). Catalysed by malonate-semialdehyde dehydrogenase (acetylating) / methylmalonate-semialdehyde dehydrogenase: WQO_11330, WQO_29240.
  (S)-Methylmalonate semialdehyde <=> Methylmalonate. (S)-Methylmalonate semialdehyde + NAD+ + H2O <=> Methylmalonate + NADH + H+ (R03869, EC 1.2.1.3). Catalysed by aldehyde dehydrogenase (NAD+): WQO_05060, WQO_06330, WQO_09485, WQO_15245, WQO_22415.
  (S)-Methylmalonate semialdehyde <=> L-3-Aminoisobutanoate. L-3-Aminoisobutanoate + 2-Oxoglutarate <=> (S)-Methylmalonate semialdehyde + L-Glutamate (R04188, EC 2.6.1.22). Catalysed by 4-aminobutyrate aminotransferase / (S)-3-amino-2-methylpropionate transaminase / 5-aminovalerate transaminase: WQO_26365.
  2-Methylpropanoyl-CoA <=> [Dihydrolipoyllysine-residue (2-methylpropanoyl)transferase] S-(2-methylpropanoyl)dihydrolipoyllysine. 2-Methylpropanoyl-CoA + Enzyme N6-(dihydrolipoyl)lysine <=> CoA + [Dihydrolipoyllysine-residue (2-methylpropanoyl)transferase] S-(2-methylpropanoyl)dihydrolipoyllysine (R02662, EC 2.3.1.168). Catalysed by 2-oxoisovalerate dehydrogenase E2 component (dihydrolipoyl transacylase): WQO_16885, WQO_16960.
  Phenylpyruvate <=> 2-Hydroxyphenylacetate. Phenylpyruvate + Oxygen <=> 2-Hydroxyphenylacetate + CO2 (R01372, EC 1.13.11.27). Catalysed by 4-hydroxyphenylpyruvate dioxygenase: WQO_12465.
  2-Phenylacetamide <=> Phenylacetic acid. 2-Phenylacetamide + H2O <=> Phenylacetic acid + Ammonia (R02540, EC 3.5.1.4). Catalysed by amidase: WQO_22670, WQO_29165.
  Maleylpyruvate <=> 3-Fumarylpyruvate (R03868, EC 5.2.1.4). Catalysed by maleylpyruvate isomerase: WQO_07525.
  L-Phenylalanine <=> 2-Phenylacetamide. L-Phenylalanine + Oxygen <=> 2-Phenylacetamide + CO2 (R00698, EC 1.11.1.21). Catalysed by catalase-peroxidase: WQO_03085.
  L-Tyrosine + 3,4-Dihydroxy-L-phenylalanine <=> Dopaquinone. 3,4-Dihydroxy-L-phenylalanine + L-Tyrosine + Oxygen <=> Dopaquinone + 3,4-Dihydroxy-L-phenylalanine + H2O (R02078, EC 1.14.18.1). Catalysed by tyrosinase: WQO_32205.
  (S)-4-Hydroxymandelate <=> 4-Hydroxyphenylglyoxylate. (S)-4-Hydroxymandelate + Oxygen <=> 4-Hydroxyphenylglyoxylate + Hydrogen peroxide (R06633, EC 1.1.3.46). Catalysed by 4-hydroxymandelate oxidase: WQO_12235.
  Mandelonitrile <=> Prunasin. Prunasin + H2O <=> Mandelonitrile + D-Glucose (R02558, EC 3.2.1.21). Catalysed by beta-glucosidase: WQO_20120, WQO_25605; beta-glucosidase: WQO_11845, WQO_19665, WQO_23375, WQO_25600, WQO_28120, WQO_31410.
  Prunasin <=> Amygdalin. Prunasin + D-Glucose <=> Amygdalin + H2O (R02985, EC 3.2.1.21). Catalysed by beta-glucosidase: WQO_20120, WQO_25605; beta-glucosidase: WQO_11845, WQO_19665, WQO_23375, WQO_25600, WQO_28120, WQO_31410.
  Isoquercitrin <=> Rutin. Rutin + H2O <=> Isoquercitrin + beta-L-Rhamnose (R13063, EC 3.2.1.40). Catalysed by alpha-L-rhamnosidase: WQO_32070.
  Quercetin <=> Isoquercitrin. Isoquercitrin + H2O <=> Quercetin + beta-D-Glucose (R13065, EC 3.2.1.21). Catalysed by beta-glucosidase: WQO_20120, WQO_25605; beta-glucosidase: WQO_11845, WQO_19665, WQO_23375, WQO_25600, WQO_28120, WQO_31410.
  4-Coumaryl alcohol <=> p-Hydroxyphenyl lignin (R04007, EC 1.11.1.21). Catalysed by catalase-peroxidase: WQO_03085.
  Coniferyl alcohol <=> Guaiacyl lignin (R02596, EC 1.11.1.21). Catalysed by catalase-peroxidase: WQO_03085.
  Sinapyl alcohol <=> Syringyl lignin (R03919, EC 1.11.1.21). Catalysed by catalase-peroxidase: WQO_03085.
  Itaconate <=> Itaconyl-CoA. ATP + Itaconate + CoA <=> ADP + Orthophosphate + Itaconyl-CoA (R02404, EC 6.2.1.5). Catalysed by succinyl-CoA synthetase alpha subunit: WQO_21965; succinyl-CoA synthetase beta subunit: WQO_21960.
  Itaconate <=> Itaconyl-CoA. Succinyl-CoA + Itaconate <=> Succinate + Itaconyl-CoA (R02407, EC 2.8.3.-). Catalysed by itaconate CoA-transferase: WQO_06375.
  2-Deoxy-5-keto-D-gluconic acid 6-phosphate <=> 2-Deoxy-5-keto-D-gluconic acid. 2-Deoxy-5-keto-D-gluconic acid + ATP <=> 2-Deoxy-5-keto-D-gluconic acid 6-phosphate + ADP (R05661, EC 2.7.1.92). Catalysed by 5-dehydro-2-deoxygluconokinase: WQO_11350.
  D-Fructose 6-phosphate <=> D-Fructose 1,6-bisphosphate. Diphosphate + D-Fructose 6-phosphate <=> Orthophosphate + D-Fructose 1,6-bisphosphate (R00764, EC 2.7.1.90). Catalysed by ATP-dependent phosphofructokinase / diphosphate-dependent phosphofructokinase: WQO_04085, WQO_24955.
  D-Ribulose 5-phosphate <=> D-Ribitol 5-phosphate. D-Ribitol 5-phosphate + NADP+ <=> D-Ribulose 5-phosphate + NADPH + H+ (R01525, EC 1.1.1.405). Catalysed by ribitol-5-phosphate 2-dehydrogenase (NADP+) / D-ribitol-5-phosphate cytidylyltransferase: WQO_10720.
  D-Ribulose 5-phosphate <=> D-Ribulose. ATP + D-Ribulose <=> ADP + D-Ribulose 5-phosphate (R01526, EC 2.7.1.16, 2.7.1.47). Catalysed by L-ribulokinase: WQO_03030; D-ribulokinase: WQO_33410.
  GTP <=> Guanosine 3'-diphosphate 5'-triphosphate. ATP + GTP <=> AMP + Guanosine 3'-diphosphate 5'-triphosphate (R00429, EC 2.7.6.5). Catalysed by GTP diphosphokinase / guanosine-3',5'-bis(diphosphate) 3'-diphosphatase: WQO_05285, WQO_26870.
  Guanosine 3'-diphosphate 5'-triphosphate <=> Guanosine 3',5'-bis(diphosphate). Guanosine 3'-diphosphate 5'-triphosphate + H2O <=> Guanosine 3',5'-bis(diphosphate) + Orthophosphate (R03409, EC 3.6.1.11, 3.6.1.40). Catalysed by exopolyphosphatase / guanosine-5'-triphosphate,3'-diphosphate pyrophosphatase: WQO_13320, WQO_14930.
  Guanosine 3',5'-bis(diphosphate) <=> GDP. Guanosine 3',5'-bis(diphosphate) + H2O <=> GDP + Diphosphate (R00336, EC 3.1.7.2). Catalysed by GTP diphosphokinase / guanosine-3',5'-bis(diphosphate) 3'-diphosphatase: WQO_05285, WQO_26870.
  GDP <=> GTP. GTP + Pyruvate <=> GDP + Phosphoenolpyruvate (R00430, EC 2.7.1.40). Catalysed by pyruvate kinase: WQO_07740, WQO_24940.
  GTP <=> 3',5'-Cyclic GMP. GTP <=> 3',5'-Cyclic GMP + Diphosphate (R00434, EC 4.6.1.1). Catalysed by adenylate cyclase: WQO_22490.
  Guanine <=> GMP. GMP + Diphosphate <=> Guanine + 5-Phospho-alpha-D-ribose 1-diphosphate (R01229, EC 2.4.2.8). Catalysed by hypoxanthine phosphoribosyltransferase: WQO_15165.
  Xanthine <=> Xanthosine 5'-phosphate. Xanthosine 5'-phosphate + Diphosphate <=> Xanthine + 5-Phospho-alpha-D-ribose 1-diphosphate (R02142, EC 2.4.2.8). Catalysed by hypoxanthine phosphoribosyltransferase: WQO_15165.
  Xanthosine 5'-phosphate <=> Xanthosine. Xanthosine 5'-phosphate + H2O <=> Xanthosine + Orthophosphate (R02719, EC 3.1.3.5). Catalysed by 5'-nucleotidase: WQO_02245, WQO_15900; 5'-nucleotidase: WQO_12055.
  Xanthosine <=> Xanthine. Xanthosine + Orthophosphate <=> Xanthine + alpha-D-Ribose 1-phosphate (R02297, EC 2.4.2.1). Catalysed by purine-nucleoside phosphorylase: WQO_22435.
  dGTP <=> dGMP. dGTP + H2O <=> dGMP + Diphosphate (R01855, EC 3.6.1.-). Catalysed by XTP/dITP diphosphohydrolase: WQO_12325.
  dGTP <=> Deoxyguanosine. dGTP + H2O <=> Deoxyguanosine + Triphosphate (R01856, EC 3.1.5.1). Catalysed by dGTPase: WQO_10110.
  Deoxyguanosine <=> dGMP. dGMP + H2O <=> Deoxyguanosine + Orthophosphate (R01968, EC 3.1.3.5). Catalysed by 5'-nucleotidase: WQO_02245, WQO_15900; 5'-nucleotidase: WQO_12055.
  Deoxyguanosine <=> Guanine. Deoxyguanosine + Orthophosphate <=> Guanine + 2-Deoxy-D-ribose 1-phosphate (R01969, EC 2.4.2.1). Catalysed by purine-nucleoside phosphorylase: WQO_22435.
  Tetrahydrofolate <=> 10-Formyltetrahydrofolate. 10-Formyltetrahydrofolate + H2O <=> Formate + Tetrahydrofolate (R00944, EC 3.5.1.10). Catalysed by formyltetrahydrofolate deformylase: purU (WQO_20430).
  Folinic acid <=> 5,10-Methenyltetrahydrofolate. ATP + Folinic acid + H+ <=> ADP + Orthophosphate + 5,10-Methenyltetrahydrofolate (R02301, EC 6.3.3.2). Catalysed by 5-formyltetrahydrofolate cyclo-ligase: WQO_14020.
  Tetrahydrofolate <=> 10-Formyltetrahydrofolate. L-Methionyl-tRNA + 10-Formyltetrahydrofolate <=> Tetrahydrofolate + N-Formylmethionyl-tRNA (R03940, EC 2.1.2.9). Catalysed by methionyl-tRNA formyltransferase: WQO_05090, WQO_31850.
  Tetrahydrofolate <=> 5,10-Methenyltetrahydrofolate. 5'-Phosphoribosylglycinamide + 5,10-Methenyltetrahydrofolate + H2O <=> 5'-Phosphoribosyl-N-formylglycinamide + Tetrahydrofolate (R04326, EC 2.1.2.2). Catalysed by phosphoribosylglycinamide formyltransferase 1: WQO_21985.
  L-Methionine <=> Methanethiol. O-Acetyl-L-homoserine + Methanethiol <=> L-Methionine + Acetate (R00651, EC 2.5.1.49). Catalysed by O-acetylhomoserine (thiol)-lyase: WQO_01860.
  Thiosulfate <=> Sulfite. Thiosulfate + Cyanide ion <=> Sulfite + Thiocyanate (R01931, EC 2.8.1.1). Catalysed by thiosulfate/3-mercaptopyruvate sulfurtransferase: WQO_15790, WQO_18380, WQO_27125.
  Adenylyl sulfate <=> P1,P4-Bis(5'-adenosyl)tetraphosphate. Adenylyl sulfate + ATP <=> Sulfate + P1,P4-Bis(5'-adenosyl)tetraphosphate (R01618, EC 2.7.7.53). Catalysed by ATP adenylyltransferase: WQO_05375.
  AMP <=> Adenosine. ATP + Adenosine <=> ADP + AMP (R00185, EC 2.7.1.20). Catalysed by adenosine kinase: WQO_08565.
  Adenosine <=> Adenine. Adenosine + Orthophosphate <=> Adenine + alpha-D-Ribose 1-phosphate (R01561, EC 2.4.2.1). Catalysed by purine-nucleoside phosphorylase: WQO_22435; purine-nucleoside/S-methyl-5'-thioadenosine phosphorylase / adenosine deaminase: WQO_08195.
  AMP <=> Adenine. AMP + Diphosphate <=> Adenine + 5-Phospho-alpha-D-ribose 1-diphosphate (R00190, EC 2.4.2.7). Catalysed by adenine phosphoribosyltransferase: WQO_05295.
  P1,P4-Bis(5'-adenosyl)tetraphosphate <=> ADP. ADP + ATP <=> Orthophosphate + P1,P4-Bis(5'-adenosyl)tetraphosphate (R00126, EC 2.7.7.53). Catalysed by ATP adenylyltransferase: WQO_05375.
  ATP <=> 3',5'-Cyclic AMP. ATP <=> 3',5'-Cyclic AMP + Diphosphate (R00089, EC 4.6.1.1). Catalysed by adenylate cyclase: WQO_22490.
  3',5'-Cyclic AMP <=> AMP. 3',5'-Cyclic AMP + H2O <=> AMP (R00191, EC 3.1.4.53). Catalysed by 3',5'-cyclic-AMP phosphodiesterase: WQO_07295, WQO_20755.
  dATP <=> dADP. dATP + Pyruvate <=> dADP + Phosphoenolpyruvate (R01138, EC 2.7.1.40). Catalysed by pyruvate kinase: WQO_07740, WQO_24940.
  dADP <=> dAMP. ATP + dAMP <=> ADP + dADP (R01547, EC 2.7.4.3). Catalysed by adenylate kinase: WQO_21475.
  dAMP <=> Deoxyadenosine. dAMP + H2O <=> Deoxyadenosine + Orthophosphate (R02088, EC 3.1.3.5). Catalysed by 5'-nucleotidase: WQO_02245, WQO_15900; 5'-nucleotidase: WQO_12055.
  Deoxyadenosine <=> Deoxyinosine. Deoxyadenosine + H2O <=> Deoxyinosine + Ammonia (R02556, EC 3.5.4.4). Catalysed by adenosine deaminase: WQO_21270, WQO_22355, WQO_32010.
  Deoxyadenosine <=> Adenine. Deoxyadenosine + Orthophosphate <=> Adenine + 2-Deoxy-D-ribose 1-phosphate (R02557, EC 2.4.2.1). Catalysed by purine-nucleoside phosphorylase: WQO_22435.
  Dimethyl sulfone <=> Methanesulfonic acid. Dimethyl sulfone + 2 Reduced FMN + 2 Oxygen <=> Methanesulfonic acid + Formaldehyde + 2 FMN + 2 H2O (R10203, EC 1.14.14.35). Catalysed by dimethylsulfone monooxygenase: WQO_07240.
  Methanesulfonic acid <=> Sulfite. Methanesulfonic acid + Reduced FMN + Oxygen <=> FMN + Sulfite + H2O + Formaldehyde (R10206, EC 1.14.14.34, 1.14.14.5). Catalysed by FMN reductase: WQO_07230, WQO_16710; alkanesulfonate monooxygenase: WQO_03945, WQO_07220.
  L-Methionine <=> Methanethiol. L-Methionine + H2O <=> Methanethiol + Ammonia + 2-Oxobutanoate (R00654, EC 4.4.1.11). Catalysed by methionine-gamma-lyase: WQO_04305.
  Cob(I)yrinate a,c diamide <=> Adenosyl cobyrinate a,c diamide. Cob(I)yrinate a,c diamide + ATP <=> Adenosyl cobyrinate a,c diamide + Triphosphate (R05220, EC 2.5.1.17). Catalysed by cob(I)alamin adenosyltransferase: WQO_24740; cob(I)alamin adenosyltransferase: WQO_07105.
  1-(5'-Phosphoribosyl)-5-amino-4-imidazolecarboxamide <=> 5-Amino-4-imidazolecarboxyamide. 1-(5'-Phosphoribosyl)-5-amino-4-imidazolecarboxamide + Diphosphate <=> 5-Amino-4-imidazolecarboxyamide + 5-Phospho-alpha-D-ribose 1-diphosphate (R04378, EC 2.4.2.7). Catalysed by adenine phosphoribosyltransferase: WQO_05295.
  Hypoxanthine <=> Adenine. Adenine + H2O <=> Hypoxanthine + Ammonia (R01244, EC 3.5.4.2). Catalysed by adenine deaminase: WQO_10500.
  Hypoxanthine <=> Deoxyinosine. Deoxyinosine + Orthophosphate <=> Hypoxanthine + 2-Deoxy-D-ribose 1-phosphate (R02748, EC 2.4.2.1). Catalysed by purine-nucleoside phosphorylase: WQO_22435.
  IMP <=> Hypoxanthine. IMP + Diphosphate <=> Hypoxanthine + 5-Phospho-alpha-D-ribose 1-diphosphate (R01132, EC 2.4.2.8). Catalysed by hypoxanthine phosphoribosyltransferase: WQO_15165.
  IMP <=> GMP. IMP + Ammonia + NADP+ <=> GMP + NADPH + H+ (R01134, EC 1.7.1.7). Catalysed by GMP reductase: WQO_05065.
  Dimethylallyl diphosphate <=> tRNA containing 6-isopentenyladenosine. Dimethylallyl diphosphate + tRNA adenine <=> Diphosphate + tRNA containing 6-isopentenyladenosine (R01122, EC 2.5.1.75). Catalysed by tRNA dimethylallyltransferase: WQO_26855.
  3-Methyl-2-oxobutanoic acid <=> L-Valine. L-Valine + Pyruvate <=> 3-Methyl-2-oxobutanoic acid + L-Alanine (R01215, EC 2.6.1.66). Catalysed by alanine-synthesizing transaminase: WQO_07600, WQO_22705.
  3-Methyl-2-oxobutanoic acid <=> L-Valine. L-Valine + H2O + NAD+ <=> 3-Methyl-2-oxobutanoic acid + Ammonia + NADH + H+ (R01434, EC 1.4.1.23). Catalysed by valine dehydrogenase (NAD+): WQO_16310.
  3-Methyl-2-oxobutanoic acid <=> [Dihydrolipoyllysine-residue (2-methylpropanoyl)transferase] S-(2-methylpropanoyl)dihydrolipoyllysine. 3-Methyl-2-oxobutanoic acid + Enzyme N6-(lipoyl)lysine <=> [Dihydrolipoyllysine-residue (2-methylpropanoyl)transferase] S-(2-methylpropanoyl)dihydrolipoyllysine + CO2 (R01701, EC 1.2.4.4). Catalysed by 2-oxoisovalerate dehydrogenase E1 component subunit alpha: WQO_16895, WQO_16970; 2-oxoisovalerate dehydrogenase E1 component subunit beta: WQO_16890, WQO_16965.
  2-Oxobutanoate <=> 2-(alpha-Hydroxypropyl)thiamine diphosphate. 2-Oxobutanoate + Thiamin diphosphate <=> 2-(alpha-Hydroxypropyl)thiamine diphosphate + CO2 (R10996, EC 1.2.4.4). Catalysed by 2-oxoisovalerate dehydrogenase E1 component subunit alpha: WQO_16895, WQO_16970; 2-oxoisovalerate dehydrogenase E1 component subunit beta: WQO_16890, WQO_16965.
  2-(alpha-Hydroxypropyl)thiamine diphosphate <=> Enzyme N6-(S-propyldihydrolipoyl)lysine. 2-(alpha-Hydroxypropyl)thiamine diphosphate + Enzyme N6-(lipoyl)lysine <=> Enzyme N6-(S-propyldihydrolipoyl)lysine + Thiamin diphosphate (R10997, EC 1.2.4.4). Catalysed by 2-oxoisovalerate dehydrogenase E1 component subunit alpha: WQO_16895, WQO_16970; 2-oxoisovalerate dehydrogenase E1 component subunit beta: WQO_16890, WQO_16965.
  (S)-3-Methyl-2-oxopentanoic acid <=> [Dihydrolipoyllysine-residue (2-methylpropanoyl)transferase] S-(2-methylbutanoyl)dihydrolipoyllysine. (S)-3-Methyl-2-oxopentanoic acid + Enzyme N6-(lipoyl)lysine <=> [Dihydrolipoyllysine-residue (2-methylpropanoyl)transferase] S-(2-methylbutanoyl)dihydrolipoyllysine + CO2 (R04225, EC 1.2.4.4). Catalysed by 2-oxoisovalerate dehydrogenase E1 component subunit alpha: WQO_16895, WQO_16970; 2-oxoisovalerate dehydrogenase E1 component subunit beta: WQO_16890, WQO_16965.
  (S)-2-Methylbutanoyl-CoA <=> [Dihydrolipoyllysine-residue (2-methylpropanoyl)transferase] S-(2-methylbutanoyl)dihydrolipoyllysine. (S)-2-Methylbutanoyl-CoA + Enzyme N6-(dihydrolipoyl)lysine <=> CoA + [Dihydrolipoyllysine-residue (2-methylpropanoyl)transferase] S-(2-methylbutanoyl)dihydrolipoyllysine (R03174, EC 2.3.1.168). Catalysed by 2-oxoisovalerate dehydrogenase E2 component (dihydrolipoyl transacylase): WQO_16885, WQO_16960.
  alpha-D-Glucose <=> D-Fructose (R00878, EC 5.3.1.5). Catalysed by xylose isomerase: WQO_30260.
  D-Fructose <=> D-Fructose 6-phosphate. ATP + D-Fructose <=> ADP + D-Fructose 6-phosphate (R00760, EC 2.7.1.4). Catalysed by fructokinase: WQO_01925, WQO_32615.
  D-Fructose 1-phosphate <=> Glycerone phosphate. D-Fructose 1-phosphate <=> Glycerone phosphate + D-Glyceraldehyde (R02568, EC 4.1.2.13). Catalysed by fructose-bisphosphate aldolase, class II: WQO_18625, WQO_33150.
  D-Fructose 1-phosphate <=> D-Fructose 1,6-bisphosphate. ATP + D-Fructose 1-phosphate <=> ADP + D-Fructose 1,6-bisphosphate (R13203, EC 2.7.1.56). Catalysed by 1-phosphofructokinase: WQO_00880.
  D-Fructose <=> D-Fructose 1-phosphate. Protein N(pi)-phospho-L-histidine + D-Fructose <=> Protein histidine + D-Fructose 1-phosphate (R03232, EC 2.7.1.202). Catalysed by fructose PTS system EIIBC or EIIC component: WQO_00885.
  alpha-D-Glucose <=> beta-D-Glucose (R01602, EC 5.1.3.3). Catalysed by aldose 1-epimerase: WQO_02040, WQO_09955, WQO_18615.
  beta-D-Glucose <=> beta-D-Glucose 6-phosphate. ATP + beta-D-Glucose <=> ADP + beta-D-Glucose 6-phosphate (R01600, EC 2.7.1.2). Catalysed by glucokinase: WQO_02430, WQO_08430, WQO_15320, WQO_28885.
  beta-D-Glucose <=> beta-D-Glucose 6-phosphate. Polyphosphate + beta-D-Glucose <=> Polyphosphate + beta-D-Glucose 6-phosphate (R02187, EC 2.7.1.63). Catalysed by polyphosphate glucokinase: WQO_23090.
  alpha-D-Glucose 6-phosphate <=> alpha-D-Glucose. Protein N(pi)-phospho-L-histidine + D-Glucose <=> Protein histidine + alpha-D-Glucose 6-phosphate (R02738, EC 2.7.1.199). Catalysed by sugar PTS system EIIA component: WQO_04735.
  CTP <=> CMP. CTP + H2O <=> CMP + Diphosphate (R00515, EC 3.6.1.-). Catalysed by nucleoside triphosphate pyrophosphatase: WQO_22470.
  CMP <=> Cytidine. CMP + H2O <=> Cytidine + Orthophosphate (R00511, EC 3.1.3.5). Catalysed by 5'-nucleotidase: WQO_02245, WQO_15900; 5'-nucleotidase: WQO_12055.
  Cytidine <=> Uridine. Cytidine + H2O <=> Uridine + Ammonia (R01878, EC 3.5.4.5). Catalysed by cytidine deaminase: WQO_22300.
  Uracil <=> Cytosine. Cytosine + H2O <=> Uracil + Ammonia (R00974, EC 3.5.4.1). Catalysed by cytosine/creatinine deaminase: WQO_21225.
  Uracil <=> Pseudouridine 5'-phosphate. Uracil + D-Ribose 5-phosphate <=> Pseudouridine 5'-phosphate + H2O (R01055, EC 4.2.1.70). Catalysed by pseudouridylate synthase: WQO_07580, WQO_24565.
  CDP <=> CMP. ATP + CMP <=> ADP + CDP (R00512, EC 2.7.4.25). Catalysed by CMP/dCMP kinase: WQO_06605.
  dCTP <=> dUTP. dCTP + H2O <=> dUTP + Ammonia (R02325, EC 3.5.4.13). Catalysed by dCTP deaminase: WQO_18430.
  dUDP <=> dUMP. ATP + dUMP <=> ADP + dUDP (R02098, EC 2.7.4.9). Catalysed by dTMP kinase: WQO_19355.
  D-Proline <=> 1-Pyrroline-2-carboxylate. D-Proline + Oxygen <=> 1-Pyrroline-2-carboxylate + Hydrogen peroxide (R02894, EC 1.4.3.3). Catalysed by D-amino-acid oxidase: WQO_30645.
  L-Serine <=> D-Serine (R00589, EC 5.1.1.10). Catalysed by amino-acid racemase: WQO_32705.
  L-Serine <=> Dehydroalanine. L-Serine <=> Dehydroalanine + H2O (R00590, EC 4.3.1.17). Catalysed by L-serine dehydratase: WQO_25260.
  L-Serine <=> L-Cysteine. L-Serine + Hydrogen sulfide <=> L-Cysteine + H2O (R00891, EC 4.2.1.22). Catalysed by cystathionine beta-synthase: WQO_13265.
  L-Serine <=> 5,10-Methylenetetrahydromethanopterin. L-Serine + 5,6,7,8-Tetrahydromethanopterin <=> 5,10-Methylenetetrahydromethanopterin + Glycine + H2O (R09099, EC 2.1.2.1). Catalysed by glycine hydroxymethyltransferase: glyA, WQO_24660, WQO_25265.
  D-Glycerate <=> 2-Hydroxy-3-oxopropanoate. D-Glycerate + NAD+ <=> 2-Hydroxy-3-oxopropanoate + NADH + H+ (R01745, EC 1.1.1.60). Catalysed by 2-hydroxy-3-oxopropionate reductase: WQO_28660.
  D-Glycerate <=> 2-Hydroxy-3-oxopropanoate. D-Glycerate + NADP+ <=> 2-Hydroxy-3-oxopropanoate + NADPH + H+ (R01747, EC 1.1.1.60). Catalysed by 2-hydroxy-3-oxopropionate reductase: WQO_28660.
  Chitin <=> N-Acetyl-D-glucosamine. Chitin + H2O <=> N-Acetyl-D-glucosamine + Chitin (R01206, EC 3.2.1.14). Catalysed by chitinase: WQO_03160, WQO_04915, WQO_05010, WQO_23150, WQO_24720, WQO_32695.
  Chitin <=> Chitobiose. Chitin + H2O <=> Chitobiose + Chitin (R02334, EC 3.2.1.14). Catalysed by chitinase: WQO_03160, WQO_04915, WQO_05010, WQO_23150, WQO_24720, WQO_32695.
  Chitobiose <=> N-Acetyl-D-glucosamine. Chitobiose + H2O <=> 2 N-Acetyl-D-glucosamine (R00022, EC 3.2.1.52). Catalysed by beta-N-acetylhexosaminidase: WQO_11540, WQO_24085; hexosaminidase: WQO_12580, WQO_22145, WQO_28675.
  Uroporphyrinogen I <=> Coproporphyrinogen I. Uroporphyrinogen I <=> Coproporphyrinogen I + 4 CO2 (R04972, EC 4.1.1.37). Catalysed by uroporphyrinogen decarboxylase: WQO_27875.
  Protoporphyrin <=> Magnesium protoporphyrin. ATP + Protoporphyrin + Magnesium cation + H2O <=> ADP + Orthophosphate + Magnesium protoporphyrin + 2 H+ (R03877, EC 6.6.1.1). Catalysed by magnesium chelatase subunit D: WQO_07100.
  Heme <=> Heme O. Heme + H2O + trans,trans-Farnesyl diphosphate <=> Heme O + Diphosphate (R07411, EC 2.5.1.141). Catalysed by heme o synthase: WQO_07405.
  Heme O <=> Heme A. Heme O + H2O + 2 Acceptor <=> Heme A + 2 Reduced acceptor (R07412, EC 1.17.99.9). Catalysed by heme a synthase: WQO_07390.
  Heme <=> Biliverdin. Heme + 6 Reduced ferredoxin + 3 Oxygen + 6 H+ <=> Biliverdin + Fe2+ + CO + 6 Oxidized ferredoxin + 3 H2O (R11579, EC 1.14.15.20). Catalysed by heme oxygenase (biliverdin-producing, ferredoxin): WQO_09115.
  Hydroxyproline <=> L-1-Pyrroline-3-hydroxy-5-carboxylate. Hydroxyproline + NAD+ <=> L-1-Pyrroline-3-hydroxy-5-carboxylate + NADH + H+ (R03291, EC 1.5.1.2). Catalysed by pyrroline-5-carboxylate reductase: WQO_14885.
  Hydroxyproline <=> L-1-Pyrroline-3-hydroxy-5-carboxylate. Hydroxyproline + NADP+ <=> L-1-Pyrroline-3-hydroxy-5-carboxylate + NADPH + H+ (R03293, EC 1.5.1.2). Catalysed by pyrroline-5-carboxylate reductase: WQO_14885.
  L-Proline <=> D-Proline (R01255, EC 5.1.1.4). Catalysed by proline racemase: WQO_27360.
  alpha-D-Ribose 1-phosphate <=> D-Ribose 5-phosphate (R01057, EC 5.4.2.2). Catalysed by phosphoglucomutase: WQO_01375.
  UMP <=> UTP. UTP + H2O <=> UMP + Diphosphate (R00662, EC 3.6.1.-). Catalysed by nucleoside triphosphate pyrophosphatase: WQO_22470.
  UMP <=> Uridine. UMP + H2O <=> Uridine + Orthophosphate (R00963, EC 3.1.3.5). Catalysed by 5'-nucleotidase: WQO_02245, WQO_15900; 5'-nucleotidase: WQO_12055.
  UMP <=> Uracil. UMP + Diphosphate <=> Uracil + 5-Phospho-alpha-D-ribose 1-diphosphate (R00966, EC 2.4.2.9). Catalysed by uracil phosphoribosyltransferase: WQO_18040; pyrimidine operon attenuation protein / uracil phosphoribosyltransferase: WQO_05165.
  Riboflavin <=> FMN. FMN + H2O <=> Riboflavin + Orthophosphate (R00548, EC 3.1.3.102). Catalysed by FMN hydrolase / 5-amino-6-(5-phospho-D-ribitylamino)uracil phosphatase: WQO_14280.
  Thiamin diphosphate <=> Thiamin monophosphate. Thiamin diphosphate + H2O <=> Thiamin monophosphate + Orthophosphate (R00615, EC 3.6.1.-). Catalysed by ribosome biogenesis GTPase / thiamine phosphate phosphatase: WQO_23955, WQO_28430.
  Thiamin diphosphate <=> Thiamin triphosphate. Thiamin diphosphate + ADP <=> Thiamin triphosphate + AMP (R11319, EC 2.7.4.3). Catalysed by adenylate kinase: WQO_21475.
  1-Phosphatidyl-D-myo-inositol <=> Inositol 1-phosphate. 1-Phosphatidyl-D-myo-inositol + H2O <=> Inositol 1-phosphate + 1,2-Diacyl-sn-glycerol (R03332, EC 3.1.4.3, 4.6.1.13). Catalysed by phospholipase C: WQO_25420, WQO_31005; 1-phosphatidylinositol phosphodiesterase: WQO_15845.
  Inositol 1-phosphate <=> myo-Inositol. Inositol 1-phosphate + H2O <=> myo-Inositol + Orthophosphate (R01185, EC 3.1.3.25). Catalysed by myo-inositol-1(or 4)-monophosphatase: WQO_09610, WQO_27155.
  myo-Inositol <=> 2,4,6/3,5-Pentahydroxycyclohexanone. myo-Inositol + NAD+ <=> 2,4,6/3,5-Pentahydroxycyclohexanone + NADH + H+ (R01183, EC 1.1.1.18). Catalysed by myo-inositol 2-dehydrogenase / D-chiro-inositol 1-dehydrogenase: WQO_28860.
  2,4,6/3,5-Pentahydroxycyclohexanone <=> 3D-3,5/4-Trihydroxycyclohexane-1,2-dione. 2,4,6/3,5-Pentahydroxycyclohexanone <=> 3D-3,5/4-Trihydroxycyclohexane-1,2-dione + H2O (R02782, EC 4.2.1.44). Catalysed by inosose dehydratase: WQO_11355.
  3D-3,5/4-Trihydroxycyclohexane-1,2-dione <=> 5-Deoxy-D-glucuronate. 3D-3,5/4-Trihydroxycyclohexane-1,2-dione + H2O <=> 5-Deoxy-D-glucuronate (R08603, EC 3.7.1.22). Catalysed by 3D-(3,5/4)-trihydroxycyclohexane-1,2-dione acylhydrolase (decyclizing): WQO_11335.
  5-Deoxy-D-glucuronate <=> 2-Deoxy-5-keto-D-gluconic acid (R08503, EC 5.3.1.30). Catalysed by 5-deoxy-glucuronate isomerase: WQO_11340.
  1-Phosphatidyl-D-myo-inositol <=> Phosphatidyl-myo-inositol monomannoside. GDP-D-mannose + 1-Phosphatidyl-D-myo-inositol <=> GDP + Phosphatidyl-myo-inositol monomannoside (R12038, EC 2.4.1.345). Catalysed by phosphatidyl-myo-inositol alpha-mannosyltransferase: WQO_05350.
  Phosphatidyl-myo-inositol monomannoside <=> Triacylated phosphatidyl-myo-inositol monomannoside. Acyl-CoA + Phosphatidyl-myo-inositol monomannoside <=> CoA + Triacylated phosphatidyl-myo-inositol monomannoside (R12039, EC 2.3.1.265). Catalysed by phosphatidylinositol dimannoside acyltransferase: WQO_05355.
  Triacylated phosphatidyl-myo-inositol monomannoside <=> Triacylated phosphatidyl-myo-inositol dimannoside. GDP-D-mannose + Triacylated phosphatidyl-myo-inositol monomannoside <=> GDP + Triacylated phosphatidyl-myo-inositol dimannoside (R12041, EC 2.4.1.346). Catalysed by phosphatidyl-myo-inositol dimannoside synthase: WQO_08460, WQO_26235.
  Phosphatidyl-myo-inositol monomannoside <=> Phosphatidyl-myo-inositol dimannoside. GDP-D-mannose + Phosphatidyl-myo-inositol monomannoside <=> GDP + Phosphatidyl-myo-inositol dimannoside (R12040, EC 2.4.1.346). Catalysed by phosphatidyl-myo-inositol dimannoside synthase: WQO_08460, WQO_26235.
  Phosphatidyl-myo-inositol dimannoside <=> Triacylated phosphatidyl-myo-inositol dimannoside. Acyl-CoA + Phosphatidyl-myo-inositol dimannoside <=> CoA + Triacylated phosphatidyl-myo-inositol dimannoside (R12042, EC 2.3.1.265). Catalysed by phosphatidylinositol dimannoside acyltransferase: WQO_05355.
  Menaquinone <=> Menaquinol. Menaquinone + H+ + NADH <=> Menaquinol + NAD+ (R02964, EC 1.6.5.2). Catalysed by NAD(P)H dehydrogenase (quinone): WQO_15210; NAD(P)H dehydrogenase (quinone): WQO_21025, WQO_24200.
  2-Polyprenyl-6-methoxy-1,4-benzoquinone <=> 2-Polyprenyl-3-methyl-6-methoxy-1,4-benzoquinone. 2-Polyprenyl-6-methoxy-1,4-benzoquinone + S-Adenosyl-L-methionine <=> 2-Polyprenyl-3-methyl-6-methoxy-1,4-benzoquinone + S-Adenosyl-L-homocysteine (R08774). Catalysed by demethylmenaquinone methyltransferase / 2-methoxy-6-polyprenyl-1,4-benzoquinol methylase: WQO_20735.
  Links Ubiquinol and Ubiquinone. 2 Ubiquinol + Oxygen + 4 H+ <=> 2 Ubiquinone + 2 H2O + 4 H+ (R11325, EC 7.1.1.7). Catalysed by cytochrome bd ubiquinol oxidase subunit I: WQO_17490; cytochrome bd ubiquinol oxidase subunit II: WQO_17495.
  L-Homocysteine <=> L-Methionine. S-Methyl-L-methionine + L-Homocysteine <=> 2 L-Methionine (R11063, EC 2.1.1.10). Catalysed by homocysteine S-methyltransferase: WQO_27465.
  meso-2,6-Diaminoheptanedioate <=> UDP-N-acetylmuramoyl-L-alanyl-gamma-D-glutamyl-meso-2,6-diaminopimelate. ATP + UDP-N-acetylmuramoyl-L-alanyl-D-glutamate + meso-2,6-Diaminoheptanedioate <=> ADP + Orthophosphate + UDP-N-acetylmuramoyl-L-alanyl-gamma-D-glutamyl-meso-2,6-diaminopimelate (R02788, EC 6.3.2.13). Catalysed by UDP-N-acetylmuramoyl-L-alanyl-D-glutamate--2,6-diaminopimelate ligase: WQO_08235, WQO_25630.
  UDP-N-acetylmuramoyl-L-alanyl-gamma-D-glutamyl-meso-2,6-diaminopimelate <=> UDP-N-acetylmuramoyl-L-alanyl-D-glutamyl-6-carboxy-L-lysyl-D-alanyl-D-alanine. ATP + UDP-N-acetylmuramoyl-L-alanyl-gamma-D-glutamyl-meso-2,6-diaminopimelate + D-Alanyl-D-alanine <=> ADP + Orthophosphate + UDP-N-acetylmuramoyl-L-alanyl-D-glutamyl-6-carboxy-L-lysyl-D-alanyl-D-alanine (R04617, EC 6.3.2.10). Catalysed by UDP-N-acetylmuramoyl-tripeptide--D-alanyl-D-alanine ligase: WQO_08230.
  UDP-N-acetylmuramoyl-L-alanyl-D-glutamyl-6-carboxy-L-lysyl-D-alanyl-D-alanine <=> Undecaprenyl-diphospho-N-acetylmuramoyl-L-alanyl-D-glutamyl-meso-2,6-diaminopimeloyl-D-alanyl-D-alanine. UDP-N-acetylmuramoyl-L-alanyl-D-glutamyl-6-carboxy-L-lysyl-D-alanyl-D-alanine + di-trans,poly-cis-Undecaprenyl phosphate <=> UMP + Undecaprenyl-diphospho-N-acetylmuramoyl-L-alanyl-D-glutamyl-meso-2,6-diaminopimeloyl-D-alanyl-D-alanine (R05630, EC 2.7.8.13). Catalysed by phospho-N-acetylmuramoyl-pentapeptide-transferase: WQO_08225.
